Metabolic pathways - Bradyrhizobium barranii subsp. barranii (part 5 of 10)
KEGG pathway bban01100
Organism: Bradyrhizobium barranii subsp. barranii (Prokaryotes > Bacteria > Alphaproteobacteria > Bradyrhizobium)
Projected from a reference pathway through KEGG orthologs, so not all of it need apply to this organism.

## Phenylacetate degradation, phenylaxetate => acetyl-CoA/succinyl-CoA (module M00878, partly present)
3) 2-(1,2-Epoxy-1,2-dihydrophenyl)acetyl-CoA <=> 2-Oxepin-2(3H)-ylideneacetyl-CoA (R09837, EC 5.3.3.18). Catalysed by 2-(1,2-epoxy-1,2-dihydrophenyl)acetyl-CoA isomerase: J4G43_011630, J4G43_016830, J4G43_050060.
4) 2-Oxepin-2(3H)-ylideneacetyl-CoA <=> 3-Oxo-5,6-dehydrosuberyl-CoA semialdehyde. Reaction R09836. No gene is listed for this step.
5) 3-Oxo-5,6-dehydrosuberyl-CoA semialdehyde <=> 3-Oxo-5,6-dehydrosuberyl-CoA. Reaction R09820. No gene is listed for this step.
6) 3-Oxo-5,6-dehydrosuberyl-CoA <=> 5-Carboxy-2-pentenoyl-CoA. 3-Oxo-5,6-dehydrosuberyl-CoA + CoA <=> 5-Carboxy-2-pentenoyl-CoA + Acetyl-CoA (R09839, EC 2.3.1.223). Catalysed by 2-(1,2-epoxy-1,2-dihydrophenyl)acetyl-CoA isomerase: J4G43_011630, J4G43_016830, J4G43_050060.
7) 5-Carboxy-2-pentenoyl-CoA <=> (3S)-3-Hydroxyadipyl-CoA. 5-Carboxy-2-pentenoyl-CoA + H2O <=> (3S)-3-Hydroxyadipyl-CoA (R06942, EC 4.2.1.17). Catalysed by enoyl-CoA hydratase: J4G43_017280; 3-hydroxyacyl-CoA dehydrogenase / enoyl-CoA hydratase / 3-hydroxybutyryl-CoA epimerase: J4G43_013330, J4G43_048690.
8) (3S)-3-Hydroxyadipyl-CoA <=> 3-Oxoadipyl-CoA. (3S)-3-Hydroxyadipyl-CoA + NAD+ <=> 3-Oxoadipyl-CoA + NADH + H+ (R06941, EC 1.1.1.157, 1.1.1.35). Catalysed by 3-hydroxybutyryl-CoA dehydrogenase: J4G43_006895, J4G43_036470, J4G43_037180; 3-hydroxyacyl-CoA dehydrogenase / enoyl-CoA hydratase / 3-hydroxybutyryl-CoA epimerase: J4G43_013330, J4G43_048690.
9) 3-Oxoadipyl-CoA <=> Succinyl-CoA. Succinyl-CoA + Acetyl-CoA <=> CoA + 3-Oxoadipyl-CoA (R00829, EC 2.3.1.16). Catalysed by acetyl-CoA acyltransferase: J4G43_007190, J4G43_008990, J4G43_046780.

## De novo pyrimidine biosynthesis, glutamine (+ PRPP) => UMP (module M00051, partly present)
1) L-Glutamine <=> Carbamoyl phosphate. 2 ATP + L-Glutamine + HCO3- + H2O <=> 2 ADP + Orthophosphate + L-Glutamate + Carbamoyl phosphate (R00575, EC 6.3.5.5). Catalysed by carbamoyl-phosphate synthase large subunit: carB (J4G43_010705); carbamoyl-phosphate synthase small subunit: carA (J4G43_010740).
2) Carbamoyl phosphate <=> N-Carbamoyl-L-aspartate. Carbamoyl phosphate + L-Aspartate <=> Orthophosphate + N-Carbamoyl-L-aspartate (R01397, EC 2.1.3.2). Catalysed by aspartate carbamoyltransferase catalytic subunit: J4G43_030770.
3) N-Carbamoyl-L-aspartate <=> (S)-Dihydroorotate. (S)-Dihydroorotate + H2O <=> N-Carbamoyl-L-aspartate (R01993, EC 3.5.2.3). Catalysed by dihydroorotase: J4G43_014090, J4G43_030775, J4G43_049250.
4) (S)-Dihydroorotate <=> Orotate. (S)-Dihydroorotate + Quinone <=> Orotate + Hydroquinone (R01868, EC 1.3.5.2). Catalysed by dihydroorotate dehydrogenase: J4G43_004100.
5) Orotate + 5-Phospho-alpha-D-ribose 1-diphosphate <=> Orotidine 5'-phosphate. Orotidine 5'-phosphate + Diphosphate <=> Orotate + 5-Phospho-alpha-D-ribose 1-diphosphate (R01870, EC 2.4.2.10). Catalysed by orotate phosphoribosyltransferase: pyrE (J4G43_004160).
6) Orotidine 5'-phosphate <=> UMP. Orotidine 5'-phosphate <=> UMP + CO2 (R00965, EC 4.1.1.23). Catalysed by orotidine-5'-phosphate decarboxylase: pyrF (J4G43_000960).

## Leucine degradation, leucine => acetoacetate + acetyl-CoA (module M00036, partly present)
1) L-Leucine <=> 4-Methyl-2-oxopentanoate. L-Leucine + 2-Oxoglutarate <=> 4-Methyl-2-oxopentanoate + L-Glutamate (R01090, EC 2.6.1.42). Catalysed by branched-chain amino acid aminotransferase: J4G43_008600, J4G43_050510.
2) 4-Methyl-2-oxopentanoate + Enzyme N6-(lipoyl)lysine => [Dihydrolipoyllysine-residue (2-methylpropanoyl)transferase] S-(3-methylbutanoyl)dihydrolipoyllysine. Reaction R07601 then R07602. No gene is listed for this step.
3) [Dihydrolipoyllysine-residue (2-methylpropanoyl)transferase] S-(3-methylbutanoyl)dihydrolipoyllysine <=> 3-Methylbutanoyl-CoA + Enzyme N6-(dihydrolipoyl)lysine. Reaction R04097. No gene is listed for this step.
4) Enzyme N6-(dihydrolipoyl)lysine <=> Enzyme N6-(lipoyl)lysine. Reaction R07618 (lpdA), as in step 6 of module M00009.
5) From the product of step 3: 3-Methylbutanoyl-CoA <=> 3-Methylcrotonyl-CoA. 3-Methylbutanoyl-CoA + FAD <=> 3-Methylcrotonyl-CoA + FADH2 (R04095, EC 1.3.8.4, 1.3.8.7). Catalysed by acyl-CoA dehydrogenase: J4G43_011085, J4G43_011235, J4G43_016815, J4G43_016850, J4G43_017060, J4G43_021295, J4G43_032540, J4G43_041775, J4G43_049230, J4G43_050040, J4G43_051170, J4G43_051305; isovaleryl-CoA dehydrogenase: J4G43_025470.
6) 3-Methylcrotonyl-CoA <=> 3-Methylglutaconyl-CoA. ATP + 3-Methylcrotonyl-CoA + HCO3- <=> ADP + Orthophosphate + 3-Methylglutaconyl-CoA (R04138, EC 6.4.1.4). Catalysed by 3-methylcrotonyl-CoA carboxylase alpha subunit: J4G43_025480; 3-methylcrotonyl-CoA carboxylase beta subunit: J4G43_025475.
7) 3-Methylglutaconyl-CoA <=> (S)-3-Hydroxy-3-methylglutaryl-CoA. (S)-3-Hydroxy-3-methylglutaryl-CoA <=> 3-Methylglutaconyl-CoA + H2O (R02085, EC 4.2.1.18). Catalysed by methylglutaconyl-CoA hydratase: J4G43_049215.
8) (S)-3-Hydroxy-3-methylglutaryl-CoA <=> Acetoacetate. (S)-3-Hydroxy-3-methylglutaryl-CoA <=> Acetyl-CoA + Acetoacetate (R01360, EC 4.1.3.4). Catalysed by hydroxymethylglutaryl-CoA lyase: J4G43_014615, J4G43_025485, J4G43_028565.

## NAD biosynthesis, tryptophan => quinolinate => NAD (module M00912, partly present)
1) L-Tryptophan <=> L-Formylkynurenine. L-Tryptophan + Oxygen <=> L-Formylkynurenine (R00678, EC 1.13.11.11). Catalysed by tryptophan 2,3-dioxygenase: kynA (J4G43_023650).
2) L-Formylkynurenine <=> L-Kynurenine. Reaction R01959. No gene is listed for this step.
3) L-Kynurenine <=> 3-Hydroxy-L-kynurenine. Reaction R01960. No gene is listed for this step.
4) 3-Hydroxy-L-kynurenine <=> 3-Hydroxyanthranilate. 3-Hydroxy-L-kynurenine + H2O <=> 3-Hydroxyanthranilate + L-Alanine (R02668, EC 3.7.1.3). Catalysed by kynureninase: kynU (J4G43_023655).
5) 3-Hydroxyanthranilate <=> 2-Amino-3-carboxymuconate semialdehyde. Reaction R02665. No gene is listed for this step.
6) 2-Amino-3-carboxymuconate semialdehyde <=> Quinolinate. Quinolinate + H2O <=> 2-Amino-3-carboxymuconate semialdehyde (R04293). Non-enzymatic.
7) Quinolinate <=> Nicotinate D-ribonucleotide. Reaction R03348 (nadC), as in step 3 of module M00115.
8) Nicotinate D-ribonucleotide <=> Deamino-NAD+. Reaction R03005 (J4G43_002245), as in step 4 of module M00115.
9) Deamino-NAD+ <=> NAD+. Reaction R00189 (J4G43_020850), as in step 5 of module M00115. Alternatively: Reaction R00257 (J4G43_027360), as in step 5 of module M00115.

## Thiamine biosynthesis, prokaryotes, AIR (+ DXP/glycine) => TMP/TPP (module M00895, partly present)
1) Sulfur-carrier protein <=> Adenylyl-[sulfur-carrier protein]. Reaction R07459. No gene is listed for this step.
2) Adenylyl-[sulfur-carrier protein] <=> Thiocarboxy-[sulfur-carrier protein]. Reaction R07461. No gene is listed for this step.
3) New starting compound: Glycine <=> Iminoglycine. Glycine + Oxygen <=> Iminoglycine + Hydrogen peroxide (R07463, EC 1.4.3.19). Catalysed by glycine oxidase: J4G43_040995.
4) 1-Deoxy-D-xylulose 5-phosphate + Iminoglycine + Thiocarboxy-[sulfur-carrier protein] <=> 2-[(2R,5Z)-2-Carboxy-4-methylthiazol-5(2H)-ylidene]ethyl phosphate. 1-Deoxy-D-xylulose 5-phosphate + Iminoglycine + Thiocarboxy-[sulfur-carrier protein] <=> 2-[(2R,5Z)-2-Carboxy-4-methylthiazol-5(2H)-ylidene]ethyl phosphate + Sulfur-carrier protein + 2 H2O (R10247, EC 2.8.1.10). Catalysed by thiazole synthase: J4G43_041005.
5) 2-[(2R,5Z)-2-Carboxy-4-methylthiazol-5(2H)-ylidene]ethyl phosphate <=> 2-(2-Carboxy-4-methylthiazol-5-yl)ethyl phosphate. Reaction R09977. No gene is listed for this step.
6) New starting compound: Aminoimidazole ribotide <=> 4-Amino-2-methyl-5-(phosphooxymethyl)pyrimidine. Aminoimidazole ribotide + S-Adenosyl-L-methionine <=> 4-Amino-2-methyl-5-(phosphooxymethyl)pyrimidine + 5'-Deoxyadenosine + L-Methionine + Formate + CO (R03472, EC 4.1.99.17). Catalysed by phosphomethylpyrimidine synthase: thiC (J4G43_041015).
7) 4-Amino-2-methyl-5-(phosphooxymethyl)pyrimidine <=> 4-Amino-5-hydroxymethyl-2-methylpyrimidine diphosphate. ATP + 4-Amino-2-methyl-5-(phosphooxymethyl)pyrimidine <=> ADP + 4-Amino-5-hydroxymethyl-2-methylpyrimidine diphosphate (R04509, EC 2.7.4.7). Catalysed by hydroxymethylpyrimidine/phosphomethylpyrimidine kinase: thiD (J4G43_035345).
8) 4-Amino-5-hydroxymethyl-2-methylpyrimidine diphosphate + 2-(2-Carboxy-4-methylthiazol-5-yl)ethyl phosphate <=> Thiamin monophosphate. 4-Amino-5-hydroxymethyl-2-methylpyrimidine diphosphate + 2-(2-Carboxy-4-methylthiazol-5-yl)ethyl phosphate <=> Thiamin monophosphate + Diphosphate + CO2 (R10712, EC 2.5.1.3). Catalysed by thiamine-phosphate pyrophosphorylase: J4G43_041010, J4G43_046220.
9) Thiamin monophosphate <=> Thiamin diphosphate. ATP + Thiamin monophosphate <=> ADP + Thiamin diphosphate (R00617, EC 2.7.4.16). Catalysed by thiamine-monophosphate kinase: thiL (J4G43_030440).

## Methylcitrate cycle (module M00982, partly present)
1) Oxaloacetate + Propanoyl-CoA <=> 2-Methylcitrate. Reaction R00931. No gene is listed for this step.
2) 2-Methylcitrate <=> 2-Methyl-trans-aconitate. Reaction R11263. No gene is listed for this step.
3) 2-Methyl-trans-aconitate <=> (Z)-But-2-ene-1,2,3-tricarboxylate. Reaction R11264. No gene is listed for this step.
4) (Z)-But-2-ene-1,2,3-tricarboxylate <=> (2S,3R)-3-Hydroxybutane-1,2,3-tricarboxylate. (2S,3R)-3-Hydroxybutane-1,2,3-tricarboxylate <=> (Z)-But-2-ene-1,2,3-tricarboxylate + H2O (R04425, EC 4.2.1.99). Catalysed by aconitate hydratase A / 2-methylisocitrate dehydratase: acnA.
5) (2S,3R)-3-Hydroxybutane-1,2,3-tricarboxylate <=> Succinate. (2S,3R)-3-Hydroxybutane-1,2,3-tricarboxylate <=> Pyruvate + Succinate (R00409, EC 4.1.3.30). Catalysed by isocitrate/methylisocitrate lyase: J4G43_013455.
6) Succinate <=> Fumarate. Reaction R02164 (sdhA, J4G43_001785, sdhC, sdhD), as in step 8 of module M00009.
7) Fumarate <=> (S)-Malate. Reaction R01082 (J4G43_034765, fumC), as in step 9 of module M00009.
8) (S)-Malate <=> Oxaloacetate. Reaction R00342 (mdh), as in step 10 of module M00009. Alternatively: Reaction R00361 (mqo), as in step 10 of module M00009.

## Tyrosine degradation, tyrosine => homogentisate (module M00044, partly present)
1) L-Tyrosine <=> 3-(4-Hydroxyphenyl)pyruvate. L-Tyrosine + 2-Oxoglutarate <=> 3-(4-Hydroxyphenyl)pyruvate + L-Glutamate (R00734, EC 2.6.1.1, 2.6.1.9). Catalysed by aspartate aminotransferase: J4G43_008890, J4G43_041955; histidinol-phosphate aminotransferase: J4G43_006990.
2) 3-(4-Hydroxyphenyl)pyruvate <=> Homogentisate. 3-(4-Hydroxyphenyl)pyruvate + Oxygen <=> Homogentisate + CO2 (R02521, EC 1.13.11.27). Catalysed by 4-hydroxyphenylpyruvate dioxygenase: hppD (J4G43_003590).
3) Homogentisate <=> 4-Maleylacetoacetate. Homogentisate + Oxygen <=> 4-Maleylacetoacetate (R02519, EC 1.13.11.5). Catalysed by homogentisate 1,2-dioxygenase: hmgA (J4G43_003570).
4) 4-Maleylacetoacetate <=> 4-Fumarylacetoacetate (R03181, EC 5.2.1.2). Catalysed by maleylacetoacetate isomerase: maiA (J4G43_049160).
5) 4-Fumarylacetoacetate <=> Acetoacetate + Fumarate. Acetoacetate + Fumarate <=> 4-Fumarylacetoacetate + H2O (R01364, EC 3.7.1.2). Catalysed by fumarylacetoacetase: fahA (J4G43_003575).

## Ubiquinone biosynthesis, prokaryotes, chorismate (+ polyprenyl-PP) => ubiquinol (module M00117, partly present)
1) Chorismate <=> 4-Hydroxybenzoate. Reaction R01302. No gene is listed for this step.
2) 4-Hydroxybenzoate + all-trans-Polyprenyl diphosphate <=> 4-Hydroxy-3-polyprenylbenzoate. all-trans-Polyprenyl diphosphate + 4-Hydroxybenzoate <=> 4-Hydroxy-3-polyprenylbenzoate + Diphosphate (R05000, EC 2.5.1.39). Catalysed by 4-hydroxybenzoate polyprenyltransferase: ubiA (J4G43_008290).
3) 4-Hydroxy-3-polyprenylbenzoate <=> 2-Polyprenylphenol. Reaction R04985. No gene is listed for this step.
4) 2-Polyprenylphenol <=> 2-Polyprenyl-6-hydroxyphenol. Reaction R08768. No gene is listed for this step.
5) 2-Polyprenyl-6-hydroxyphenol <=> 2-Polyprenyl-6-methoxyphenol. 2-Polyprenyl-6-hydroxyphenol + S-Adenosyl-L-methionine <=> 2-Polyprenyl-6-methoxyphenol + S-Adenosyl-L-homocysteine (R08769, EC 2.1.1.222). Catalysed by 2-polyprenyl-6-hydroxyphenyl methylase / 3-demethylubiquinone-9 3-methyltransferase: ubiG (J4G43_050395).
6) 2-Polyprenyl-6-methoxyphenol <=> 2-Methoxy-6-all-trans-polyprenyl-1,4-benzoquinol. 2-Polyprenyl-6-methoxyphenol + Oxygen <=> 2-Methoxy-6-all-trans-polyprenyl-1,4-benzoquinol + H2O (R12658, EC 1.14.13.-). Catalysed by 2-octaprenyl-6-methoxyphenol hydroxylase: J4G43_001350, J4G43_027555.
7) 2-Methoxy-6-all-trans-polyprenyl-1,4-benzoquinol <=> 5-Methoxy-2-methyl-3-(all-trans-polyprenyl)benzene-1,4-diol. S-Adenosyl-L-methionine + 2-Methoxy-6-all-trans-polyprenyl-1,4-benzoquinol <=> S-Adenosyl-L-homocysteine + 5-Methoxy-2-methyl-3-(all-trans-polyprenyl)benzene-1,4-diol (R09737, EC 2.1.1.201). Catalysed by demethylmenaquinone methyltransferase / 2-methoxy-6-polyprenyl-1,4-benzoquinol methylase: ubiE (J4G43_000405).
8) 5-Methoxy-2-methyl-3-(all-trans-polyprenyl)benzene-1,4-diol <=> 3-Demethylubiquinol. Reaction R12067. No gene is listed for this step.
9) 3-Demethylubiquinol <=> Ubiquinol. S-Adenosyl-L-methionine + 3-Demethylubiquinol <=> S-Adenosyl-L-homocysteine + Ubiquinol (R12657, EC 2.1.1.64). Catalysed by 2-polyprenyl-6-hydroxyphenyl methylase / 3-demethylubiquinone-9 3-methyltransferase: ubiG.

## Pyridoxal phosphate biosynthesis, erythrose-4P => pyridoxal-P (module M00124, partly present)
1) D-Erythrose 4-phosphate <=> 4-Phospho-D-erythronate. Reaction R01825. No gene is listed for this step.
2) 4-Phospho-D-erythronate <=> 2-Oxo-3-hydroxy-4-phosphobutanoate. Reaction R04210. No gene is listed for this step.
3) 2-Oxo-3-hydroxy-4-phosphobutanoate <=> O-Phospho-4-hydroxy-L-threonine. O-Phospho-4-hydroxy-L-threonine + 2-Oxoglutarate <=> 2-Oxo-3-hydroxy-4-phosphobutanoate + L-Glutamate (R05085, EC 2.6.1.52). Catalysed by phosphoserine aminotransferase: J4G43_008980.
4) O-Phospho-4-hydroxy-L-threonine <=> 2-Amino-3-oxo-4-phosphonooxybutyrate. O-Phospho-4-hydroxy-L-threonine + NAD+ <=> 2-Amino-3-oxo-4-phosphonooxybutyrate + NADH + H+ (R05681, EC 1.1.1.262). Catalysed by 4-hydroxythreonine-4-phosphate dehydrogenase: pdxA (J4G43_023295), J4G43_041855.
5) 2-Amino-3-oxo-4-phosphonooxybutyrate <=> 3-Amino-2-oxopropyl phosphate. 2-Amino-3-oxo-4-phosphonooxybutyrate <=> 3-Amino-2-oxopropyl phosphate + CO2 (R07406, EC 1.1.1.262). Catalysed by 4-hydroxythreonine-4-phosphate dehydrogenase: pdxA, J4G43_041855.
6) 3-Amino-2-oxopropyl phosphate <=> Pyridoxine phosphate. 3-Amino-2-oxopropyl phosphate + 1-Deoxy-D-xylulose 5-phosphate <=> Pyridoxine phosphate + Orthophosphate + 2 H2O (R05838, EC 2.6.99.2). Catalysed by pyridoxine 5-phosphate synthase: J4G43_030635.
7) Pyridoxine phosphate <=> Pyridoxal phosphate. Pyridoxine phosphate + Oxygen <=> Hydrogen peroxide + Pyridoxal phosphate (R00278, EC 1.4.3.5). Catalysed by pyridoxamine 5'-phosphate oxidase: pdxH (J4G43_014510).

## Trans-cinnamate degradation, trans-cinnamate => acetyl-CoA (module M00545, partly present)
1) trans-Cinnamate <=> cis-3-(3-Carboxyethenyl)-3,5-cyclohexadiene-1,2-diol. trans-Cinnamate + Oxygen + NADH + H+ <=> cis-3-(3-Carboxyethenyl)-3,5-cyclohexadiene-1,2-diol + NAD+ (R06783, EC 1.14.12.19). Catalysed by 3-phenylpropionate/trans-cinnamate dioxygenase ferredoxin reductase component: J4G43_016290.
2) cis-3-(3-Carboxyethenyl)-3,5-cyclohexadiene-1,2-diol <=> trans-2,3-Dihydroxycinnamate. Reaction R06785. No gene is listed for this step.
3) From the substrate of step 1: trans-Cinnamate <=> trans-3-Hydroxycinnamate. Reaction R06781. No gene is listed for this step.
4) trans-3-Hydroxycinnamate <=> trans-2,3-Dihydroxycinnamate. trans-3-Hydroxycinnamate + Oxygen + NADH + H+ <=> trans-2,3-Dihydroxycinnamate + H2O + NAD+ (R06787, EC 1.14.13.127). Catalysed by 3-(3-hydroxy-phenyl)propionate hydroxylase: J4G43_003555.
5) trans-2,3-Dihydroxycinnamate <=> 2-Hydroxy-6-ketononatrienedioate. trans-2,3-Dihydroxycinnamate + Oxygen <=> 2-Hydroxy-6-ketononatrienedioate (R06788, EC 1.13.11.16). Catalysed by 2,3-dihydroxyphenylpropionate 1,2-dioxygenase: J4G43_002825.
6) 2-Hydroxy-6-ketononatrienedioate <=> 2-Hydroxy-2,4-pentadienoate. 2-Hydroxy-6-ketononatrienedioate + H2O <=> 2-Hydroxy-2,4-pentadienoate + Fumarate (R06789, EC 3.7.1.14). Catalysed by 2-hydroxy-6-oxonona-2,4-dienedioate hydrolase: J4G43_002835.
7) 2-Hydroxy-2,4-pentadienoate <=> 4-Hydroxy-2-oxopentanoate. 2-Hydroxy-2,4-pentadienoate + H2O <=> 4-Hydroxy-2-oxopentanoate (R02601, EC 4.2.1.80). Catalysed by 2-keto-4-pentenoate hydratase: J4G43_001250, mhpD (J4G43_002840).
8) 4-Hydroxy-2-oxopentanoate <=> Acetaldehyde. Reaction R00750. No gene is listed for this step.
9) Acetaldehyde <=> Acetyl-CoA. Reaction R00228. No gene is listed for this step.

## Pyrimidine degradation, uracil => beta-alanine, thymine => 3-aminoisobutanoate (module M00046, partly present)
1) Uracil <=> 5,6-Dihydrouracil. Reaction R00978 or R00977. No gene is listed for this step.
2) 5,6-Dihydrouracil <=> 3-Ureidopropionate. 5,6-Dihydrouracil + H2O <=> 3-Ureidopropionate (R02269, EC 3.5.2.2). Catalysed by dihydropyrimidinase: hydA (J4G43_007830), hydA (J4G43_018985).
3) 3-Ureidopropionate <=> beta-Alanine. 3-Ureidopropionate + H2O <=> beta-Alanine + CO2 + Ammonia (R00905, EC 3.5.1.6). Catalysed by beta-ureidopropionase / N-carbamoyl-L-amino-acid hydrolase: J4G43_016715, J4G43_037315.
4) New starting compound: Thymine <=> (R)-5,6-Dihydrothymine. Reaction R01415 or R11026. No gene is listed for this step.
5) (R)-5,6-Dihydrothymine <=> (R)-3-Ureidoisobutyrate. (R)-5,6-Dihydrothymine + H2O <=> (R)-3-Ureidoisobutyrate (R03055, EC 3.5.2.2). Catalysed by dihydropyrimidinase: hydA.
6) (R)-3-Ureidoisobutyrate <=> (R)-3-Amino-2-methylpropanoate. (R)-3-Ureidoisobutyrate + H2O <=> (R)-3-Amino-2-methylpropanoate + CO2 + Ammonia (R04666, EC 3.5.1.6). Catalysed by beta-ureidopropionase / N-carbamoyl-L-amino-acid hydrolase: J4G43_016715, J4G43_037315.

## Glucuronate degradation, glucuronate => pyruvate + glyceraldehyde-3P (module M00061, partly present)
1) D-Glucuronate <=> D-Fructuronate. Reaction R01482. No gene is listed for this step.
2) D-Fructuronate <=> D-Mannonate. D-Mannonate + NAD+ <=> D-Fructuronate + NADH + H+ (R02454, EC 1.1.1.57). Catalysed by fructuronate reductase: J4G43_042105.
3) D-Mannonate <=> 2-Dehydro-3-deoxy-D-gluconate. D-Mannonate <=> 2-Dehydro-3-deoxy-D-gluconate + H2O (R05606, EC 4.2.1.8). Catalysed by mannonate dehydratase: uxuA (J4G43_042075).
4) 2-Dehydro-3-deoxy-D-gluconate <=> 2-Dehydro-3-deoxy-6-phospho-D-gluconate. ATP + 2-Dehydro-3-deoxy-D-gluconate <=> ADP + 2-Dehydro-3-deoxy-6-phospho-D-gluconate (R01541, EC 2.7.1.45). Catalysed by 2-dehydro-3-deoxygluconokinase: J4G43_021900.
5) 2-Dehydro-3-deoxy-6-phospho-D-gluconate <=> Pyruvate + D-Glyceraldehyde 3-phosphate. 2-Dehydro-3-deoxy-6-phospho-D-gluconate <=> D-Glyceraldehyde 3-phosphate + Pyruvate (R05605, EC 4.1.2.14). Catalysed by 2-dehydro-3-deoxyphosphogluconate aldolase / (4S)-4-hydroxy-2-oxoglutarate aldolase: eda (J4G43_021905).

## ADP-LDmanHep biosynthesis, sedoheptulose-7P => ADP-LDmanHep (module M00064, partly present)
1) Sedoheptulose 7-phosphate <=> D-glycero-beta-D-manno-Heptose 7-phosphate. Reaction R05645. No gene is listed for this step.
2) D-glycero-beta-D-manno-Heptose 7-phosphate <=> D-glycero-beta-D-manno-Heptose 1,7-bisphosphate. ATP + D-glycero-beta-D-manno-Heptose 7-phosphate <=> ADP + D-glycero-beta-D-manno-Heptose 1,7-bisphosphate (R05646, EC 2.7.1.167). Catalysed by D-beta-D-heptose 7-phosphate kinase / D-beta-D-heptose 1-phosphate adenosyltransferase: rfaE1 (J4G43_035480).
3) D-glycero-beta-D-manno-Heptose 1,7-bisphosphate <=> D-glycero-beta-D-manno-Heptose 1-phosphate. D-glycero-beta-D-manno-Heptose 1,7-bisphosphate + H2O <=> D-glycero-beta-D-manno-Heptose 1-phosphate + Orthophosphate (R05647, EC 3.1.3.82). Catalysed by D-glycero-D-manno-heptose 1,7-bisphosphate phosphatase: J4G43_035720.
4) D-glycero-beta-D-manno-Heptose 1-phosphate <=> ADP-D-glycero-beta-D-manno-heptose. ATP + D-glycero-beta-D-manno-Heptose 1-phosphate <=> Diphosphate + ADP-D-glycero-beta-D-manno-heptose (R05644, EC 2.7.7.70). Catalysed by D-beta-D-heptose 7-phosphate kinase / D-beta-D-heptose 1-phosphate adenosyltransferase: rfaE1.
5) ADP-D-glycero-beta-D-manno-heptose <=> ADP-L-glycero-beta-D-manno-heptose (R05176, EC 5.1.3.20). Catalysed by ADP-L-glycero-D-manno-heptose 6-epimerase: rfaD (J4G43_035485).

## Histidine degradation, histidine => N-formiminoglutamate => glutamate (module M00045, partly present)
1) L-Histidine <=> Urocanate. L-Histidine <=> Urocanate + Ammonia (R01168, EC 4.3.1.3). Catalysed by histidine ammonia-lyase: hutH (J4G43_037280).
2) Urocanate <=> 4-Imidazolone-5-propanoate. 4-Imidazolone-5-propanoate <=> Urocanate + H2O (R02914, EC 4.2.1.49). Catalysed by urocanate hydratase: J4G43_037275.
3) 4-Imidazolone-5-propanoate <=> N-Formimino-L-glutamate. 4-Imidazolone-5-propanoate + H2O <=> N-Formimino-L-glutamate (R02288, EC 3.5.2.7). Catalysed by imidazolonepropionase: hutI (J4G43_037285).
4) N-Formimino-L-glutamate <=> N-Formyl-L-glutamate. N-Formimino-L-glutamate + H2O <=> N-Formyl-L-glutamate + Ammonia (R02286, EC 3.5.3.13). Catalysed by formimidoylglutamate deiminase: J4G43_037290.
5) N-Formyl-L-glutamate <=> L-Glutamate. Reaction R00525. No gene is listed for this step.

## Purine degradation, xanthine => urea (module M00546, partly present)
1) Xanthine <=> Urate. Reaction R02103 (J4G43_018385, J4G43_011565, J4G43_018390, J4G43_011560, J4G43_018395), as in step 7 of module M00958.
2) Urate <=> 5-Hydroxyisourate. Urate + NADH + H+ + Oxygen <=> 5-Hydroxyisourate + NAD+ + H2O (R09514, EC 1.14.13.113). Catalysed by FAD-dependent urate hydroxylase: J4G43_019000, J4G43_020265, J4G43_027210.
3) 5-Hydroxyisourate <=> 5-Hydroxy-2-oxo-4-ureido-2,5-dihydro-1H-imidazole-5-carboxylate. Reaction R06601. No gene is listed for this step.
4) 5-Hydroxy-2-oxo-4-ureido-2,5-dihydro-1H-imidazole-5-carboxylate <=> (S)-Allantoin. 5-Hydroxy-2-oxo-4-ureido-2,5-dihydro-1H-imidazole-5-carboxylate <=> (S)-Allantoin + CO2 (R06604, EC 4.1.1.97). Catalysed by 2-oxo-4-hydroxy-4-carboxy-5-ureidoimidazoline decarboxylase: uraD (J4G43_036840).
5) (S)-Allantoin <=> Allantoate. (S)-Allantoin + H2O <=> Allantoate (R02425, EC 3.5.2.5). Catalysed by allantoinase: puuE (J4G43_036845).
6) Allantoate <=> Urea. Reaction R02422. No gene is listed for this step.

## Galactonate degradation, De Ley-Doudoroff pathway, galactonate => glycerate-3P (module M00552, partly present)
1) D-Galactonate <=> 2-Dehydro-3-deoxy-D-galactonate. Reaction R03033. No gene is listed for this step.
2) 2-Dehydro-3-deoxy-D-galactonate <=> 2-Dehydro-3-deoxy-6-phospho-D-galactonate. ATP + 2-Dehydro-3-deoxy-D-galactonate <=> ADP + 2-Dehydro-3-deoxy-6-phospho-D-galactonate (R03387, EC 2.7.1.58). Catalysed by 2-dehydro-3-deoxygalactonokinase: J4G43_011000.
3) 2-Dehydro-3-deoxy-6-phospho-D-galactonate <=> D-Glyceraldehyde 3-phosphate. 2-Dehydro-3-deoxy-6-phospho-D-galactonate <=> Pyruvate + D-Glyceraldehyde 3-phosphate (R01064, EC 4.1.2.21). Catalysed by 2-dehydro-3-deoxyphosphogalactonate aldolase: J4G43_011005.
4) D-Glyceraldehyde 3-phosphate <=> 3-Phospho-D-glyceroyl phosphate. Reaction R01061 (gap), as in step 3 of module M00165.
5) 3-Phospho-D-glyceroyl phosphate <=> 3-Phospho-D-glycerate. Reaction R01512 (J4G43_046205), as in step 2 of module M00165.

## Nicotinate degradation, nicotinate => fumarate (module M00622, partly present)
1) Nicotinate <=> 6-Hydroxynicotinate. Nicotinate + H2O + 2 Ferricytochrome <=> 6-Hydroxynicotinate + 2 Ferrocytochrome + 2 H+ (R09473, EC 1.17.2.1). Catalysed by nicotinate dehydrogenase subunit A: J4G43_021095, J4G43_036305; nicotinate dehydrogenase subunit B: J4G43_021090.
2) 6-Hydroxynicotinate <=> 2,5-Dihydroxypyridine. 6-Hydroxynicotinate + NADH + Oxygen + H+ <=> 2,5-Dihydroxypyridine + NAD+ + CO2 + H2O (R08764, EC 1.14.13.114). Catalysed by 6-hydroxynicotinate 3-monooxygenase: J4G43_012690.
3) 2,5-Dihydroxypyridine <=> N-Formylmaleamic acid. 2,5-Dihydroxypyridine + Oxygen <=> N-Formylmaleamic acid (R09125, EC 1.13.11.9). Catalysed by 2,5-dihydroxypyridine 5,6-dioxygenase: J4G43_036475.
4) N-Formylmaleamic acid <=> Maleamate. Reaction R09126. No gene is listed for this step.
5) Maleamate <=> Maleic acid. Reaction R03540. No gene is listed for this step.
6) Maleic acid <=> Fumarate (R01087, EC 5.2.1.1). Catalysed by maleate isomerase: J4G43_018925.

## Ketone body biosynthesis, acetyl-CoA => acetoacetate/3-hydroxybutyrate/acetone (module M00088, partly present)
1) Acetyl-CoA <=> Acetoacetyl-CoA. Reaction R00238 (J4G43_007190, J4G43_008990, J4G43_013325, J4G43_021910, J4G43_022125, J4G43_032070, J4G43_036925, J4G43_046780, J4G43_048685, J4G43_050495), as in step 28 of module M00087.
2) Acetoacetyl-CoA + Acetyl-CoA <=> (S)-3-Hydroxy-3-methylglutaryl-CoA. Reaction R01978. No gene is listed for this step.
3) (S)-3-Hydroxy-3-methylglutaryl-CoA <=> Acetoacetate + Acetyl-CoA. Reaction R01360 (J4G43_014615, J4G43_025485, J4G43_028565), as in step 8 of module M00036.
4) Acetoacetate <=> (R)-3-Hydroxybutanoate. (R)-3-Hydroxybutanoate + NAD+ <=> Acetoacetate + NADH + H+ (R01361, EC 1.1.1.30). Catalysed by 3-hydroxybutyrate dehydrogenase: J4G43_019225, J4G43_019835, J4G43_040905, J4G43_046375.
5) From the product of step 3: Acetoacetate <=> Acetone. Acetoacetate <=> Acetone + CO2 (R01366, EC 4.1.1.4). Catalysed by acetoacetate decarboxylase: J4G43_007405, J4G43_019855, J4G43_022100, J4G43_040910.

## Proline metabolism (module M00972, partly present)
1) L-Ornithine <=> L-Glutamate 5-semialdehyde. L-Ornithine + 2-Oxoglutarate <=> L-Glutamate 5-semialdehyde + L-Glutamate (R00667, EC 2.6.1.13). Catalysed by ornithine--oxo-acid transaminase: J4G43_016365, hpnO (J4G43_017170).
2) L-Glutamate 5-semialdehyde <=> (S)-1-Pyrroline-5-carboxylate. L-Glutamate 5-semialdehyde <=> (S)-1-Pyrroline-5-carboxylate + H2O (R03314). Non-enzymatic.
3) (S)-1-Pyrroline-5-carboxylate <=> L-Proline. L-Proline + NAD+ <=> (S)-1-Pyrroline-5-carboxylate + NADH + H+ (R01248, EC 1.5.1.2). Catalysed by pyrroline-5-carboxylate reductase: proC. Alternatively: Reaction R01251 (proC), as in step 4 of module M00015.
4) L-Proline <=> (S)-1-Pyrroline-5-carboxylate. Reaction R01253 (putA), as in step 1 of module M00970.

## Phenylalanine biosynthesis, chorismate => phenylpyruvate => phenylalanine (module M00024, partly present)
1) Chorismate <=> Prephenate (R01715, EC 5.4.99.5). Catalysed by chorismate mutase: J4G43_047685.
2) Prephenate <=> Phenylpyruvate. Prephenate <=> Phenylpyruvate + H2O + CO2 (R01373, EC 4.2.1.51, 4.2.1.91). Catalysed by cyclohexadienyl dehydratase: J4G43_027435; prephenate dehydratase: J4G43_046710.
3) Phenylpyruvate <=> L-Phenylalanine. L-Phenylalanine + 2-Oxoglutarate <=> Phenylpyruvate + L-Glutamate (R00694, EC 2.6.1.1, 2.6.1.9). Catalysed by aspartate aminotransferase: J4G43_008890, J4G43_041955; histidinol-phosphate aminotransferase: J4G43_006990.

## GABA (gamma-Aminobutyrate) shunt (module M00027, partly present)
1) L-Glutamate <=> 4-Aminobutanoate. Reaction R00261. No gene is listed for this step.
2) 4-Aminobutanoate <=> Succinate semialdehyde. 4-Aminobutanoate + Pyruvate <=> Succinate semialdehyde + L-Alanine (R10178, EC 2.6.1.96). Catalysed by 4-aminobutyrate---pyruvate transaminase: J4G43_023480.
3) Succinate semialdehyde <=> Succinate. Succinate semialdehyde + NAD+ + H2O <=> Succinate + NADH + H+ (R00713, EC 1.2.1.16). Catalysed by succinate-semialdehyde dehydrogenase / glutarate-semialdehyde dehydrogenase: J4G43_000150, J4G43_014795. Alternatively: Succinate semialdehyde + NADP+ + H2O <=> Succinate + NADPH + H+ (R00714, EC 1.2.1.16, 1.2.1.79). Catalysed by succinate-semialdehyde dehydrogenase / glutarate-semialdehyde dehydrogenase: J4G43_000150, J4G43_014795.

## CMP-KDO biosynthesis, ribulose-5P => CMP-KDO (module M00063, partly present)
1) D-Ribulose 5-phosphate <=> D-Arabinose 5-phosphate. D-Arabinose 5-phosphate <=> D-Ribulose 5-phosphate (R01530, EC 5.3.1.13). Catalysed by arabinose-5-phosphate isomerase: J4G43_007495.
2) D-Arabinose 5-phosphate <=> 3-Deoxy-D-manno-octulosonate 8-phosphate. 3-Deoxy-D-manno-octulosonate 8-phosphate + Orthophosphate <=> Phosphoenolpyruvate + D-Arabinose 5-phosphate + H2O (R03254, EC 2.5.1.55). Catalysed by 2-dehydro-3-deoxyphosphooctonate aldolase (KDO 8-P synthase): kdsA (J4G43_029045).
3) 3-Deoxy-D-manno-octulosonate 8-phosphate <=> 3-Deoxy-D-manno-octulosonate. Reaction R03350. No gene is listed for this step.
4) 3-Deoxy-D-manno-octulosonate <=> CMP-3-deoxy-D-manno-octulosonate. CTP + 3-Deoxy-D-manno-octulosonate <=> Diphosphate + CMP-3-deoxy-D-manno-octulosonate (R03351, EC 2.7.7.38). Catalysed by 3-deoxy-manno-octulosonate cytidylyltransferase (CMP-KDO synthetase): J4G43_046705.

## C1-unit interconversion, prokaryotes (module M00140, partly present)
1) Tetrahydrofolate <=> 5,10-Methylenetetrahydrofolate. Reaction R00945 (J4G43_030470), as in step 6 of module M00532.
2) 5,10-Methylenetetrahydrofolate <=> 5,10-Methenyltetrahydrofolate. 5,10-Methylenetetrahydrofolate + NADP+ <=> 5,10-Methenyltetrahydrofolate + NADPH (R01220, EC 1.5.1.5). Catalysed by methylenetetrahydrofolate dehydrogenase (NADP+) / methenyltetrahydrofolate cyclohydrolase: folD (J4G43_001625).
3) 5,10-Methenyltetrahydrofolate <=> 10-Formyltetrahydrofolate. 5,10-Methenyltetrahydrofolate + H2O <=> 10-Formyltetrahydrofolate + H+ (R01655, EC 3.5.4.9). Catalysed by methylenetetrahydrofolate dehydrogenase (NADP+) / methenyltetrahydrofolate cyclohydrolase: folD.
4) 10-Formyltetrahydrofolate <=> Tetrahydrofolate. Reaction R00943. No gene is listed for this step.

## Biotin biosynthesis, pimeloyl-ACP/CoA => biotin (module M00123, partly present)
1) Pimeloyl-[acyl-carrier protein] <=> 8-Amino-7-oxononanoate. Reaction R10124. No gene is listed for this step.
2) New starting compound: Pimeloyl-CoA <=> 8-Amino-7-oxononanoate. Reaction R03210. No gene is listed for this step.
3) 8-Amino-7-oxononanoate <=> 7,8-Diaminononanoate. S-Adenosyl-L-methionine + 8-Amino-7-oxononanoate <=> S-Adenosyl-4-methylthio-2-oxobutanoate + 7,8-Diaminononanoate (R03231, EC 2.6.1.62). Catalysed by adenosylmethionine---8-amino-7-oxononanoate aminotransferase: J4G43_043485.
4) 7,8-Diaminononanoate <=> Dethiobiotin. ATP + 7,8-Diaminononanoate + CO2 <=> ADP + Orthophosphate + Dethiobiotin (R03182, EC 6.3.3.3). Catalysed by dethiobiotin synthetase: bioD (J4G43_043490).
5) Dethiobiotin <=> Biotin. Dethiobiotin + Sulfur donor + 2 S-Adenosyl-L-methionine + 2 e- + 2 H+ <=> Biotin + 2 L-Methionine + 2 5'-Deoxyadenosine (R01078, EC 2.8.1.6). Catalysed by biotin synthase: bioB (J4G43_018265).

## C4-dicarboxylic acid cycle, phosphoenolpyruvate carboxykinase type (module M00170, partly present)
1) Phosphoenolpyruvate <=> Oxaloacetate. Reaction R00345 (ppc), as in step 6 of module M00346.
